Alanine, aspartate and glutamate metabolism in Taylorella asinigenitalis 14/45
Subsystem of Path2Models BMID000000142579, a genome-scale metabolic model of Taylorella asinigenitalis 14/45. It holds 21 reactions and 14 genes.
The model assigns no subsystems; reactions are grouped by the KEGG pathway of their KEGG reaction, so a group may be only a fragment of its pathway. Arrows are two-way because the pipeline did not curate directions.

- H2O + L-glutamine zwitterion + 5-phosphoribosyl diphosphate <-> diphosphate(3-) + 5-phosphonato-D-ribosylaminium(1-) + L-glutamate in the intracellular. 5-phosphoribosylamine:diphosphate phospho-alpha-D-ribosyltransferase (glutamate-amidating) (EC 2.4.2.14), encoded by KUM_0110.
- H2O + 2 ATP + L-glutamine zwitterion + bicarbonate <-> 2 H(+) + carbamoyl phosphate(2-) + 2 ADP + L-glutamate + phosphate in the intracellular. hydrogen-carbonate:L-glutamine amido-ligase (ADP-forming, carbamate-phosphorylating) (EC 6.3.5.5), encoded by KUM_0675 or KUM_0676.
- H(+) + N-carbamoyl-L-aspartate(2-) + phosphate <-> carbamoyl phosphate(2-) + L-aspartate(1-) in the intracellular. carbamoyl-phosphate:L-aspartate carbamoyltransferase (EC 2.1.3.2), encoded by KUM_0998.
- H(+) + IMP(2-) + L-aspartate(1-) + GTP <-> 2 H(+) + GDP(2-) + N(6)-(1,2-dicarboxylatoethyl)-AMP(4-) + phosphate in the intracellular. IMP:L-aspartate ligase (GDP-forming) (EC 6.3.4.4), encoded by KUM_0789.
- AMP + fumarate(2-) <-> N(6)-(1,2-dicarboxylatoethyl)-AMP(4-) in the intracellular. N6-(1,2-dicarboxyethyl)AMP AMP-lyase (fumarate-forming) (EC 4.3.2.2), encoded by KUM_1193.
- NH4(+) + L-aspartate(1-) <-> L-asparagine zwitterion + H2O in the intracellular. L-Asparagine amidohydrolase (EC 3.5.1.1, 3.5.1.38, 3.5.5.4), encoded by KUM_1399.
- H(+) + diphosphate(3-) + AMP + L-asparagine zwitterion <-> NH4(+) + ATP + L-aspartate(1-) in the intracellular. L-aspartate:ammonia ligase (AMP-forming) (EC 6.3.1.1, 6.3.5.4), encoded by KUM_1399.
- H(+) + diphosphate(3-) + AMP + (N(omega)-L-arginino)succinate(1-) <-> L-citrulline zwitterion + ATP + L-aspartate(1-) in the intracellular. L-Citrulline:L-aspartate ligase (AMP-forming) (EC 6.3.4.5), encoded by KUM_0139.
- H2O + ATP + L-glutamine zwitterion + L-aspartate(1-) <-> H(+) + diphosphate(3-) + AMP + L-asparagine zwitterion + L-glutamate in the intracellular. L-aspartate:L-glutamine amido-ligase (AMP-forming) (EC 6.3.5.4), encoded by KUM_1399.
- H2O + NADP(+) + L-glutamate <-> H(+) + NH4(+) + 2-oxoglutarate + NADPH in the intracellular. L-Glutamate:NADP+ oxidoreductase (deaminating) (EC 1.4.1.13, 1.4.1.2, 1.4.1.3, 1.4.1.4), encoded by KUM_0340.
- H2O + NAD(+) + L-glutamate <-> H(+) + NADH(2-) + NH4(+) + 2-oxoglutarate in the intracellular. L-glutamate:NAD+ oxidoreductase (deaminating) (EC 1.4.1.2, 1.4.1.3, 1.4.1.4), encoded by KUM_0340.
- H(+) + NADH(2-) + 2-oxoglutarate + L-glutamine zwitterion <-> NAD(+) + 2 L-glutamate in the intracellular. L-glutamate:NAD+ oxidoreductase (transaminating) (EC 1.4.1.14), encoded by KUM_0340.
- H(+) + L-glutamine zwitterion + ADP + phosphate <-> NH4(+) + ATP + L-glutamate in the intracellular. L-Glutamate:ammonia ligase (ADP-forming) (EC 6.3.1.2), encoded by KUM_0285.
- 2 H2O + (S)-1-pyrroline-5-carboxylate + NAD(+) <-> H(+) + NADH(2-) + L-glutamate in the intracellular. (S)-1-pyrroline-5-carboxylate:NAD+ oxidoreductase (EC 1.5.1.-, 1.5.1.12), encoded by KUM_0244.
- 2 H2O + (S)-1-pyrroline-5-carboxylate + NADP(+) <-> H(+) + NADPH + L-glutamate in the intracellular. (S)-1-pyrroline-5-carboxylate:NADP+ oxidoreductase (EC 1.5.1.12), encoded by KUM_0244.
- L-glutamine zwitterion + beta-D-fructofuranose 6-phosphate(2-) <-> 2-ammonio-2-deoxy-D-glucopyranose 6-phosphate(1-) + L-glutamate in the intracellular. L-glutamine:D-fructose-6-phosphate isomerase (deaminating) (EC 2.6.1.16), encoded by KUM_1122.
- H2O + L-glutamine zwitterion <-> NH4(+) + L-glutamate in the intracellular. L-Glutamine amidohydrolase (EC 1.4.1.13, 1.4.7.1, 3.5.1.2, 3.5.1.38, 4.3.3.6, 6.3.5.4, 6.3.5.5), encoded by KUM_0285.
- H(+) + 2-oxoglutarate + L-glutamine zwitterion + NADPH <-> NADP(+) + 2 L-glutamate in the intracellular. L-Glutamate:NADP+ oxidoreductase (transaminating) (EC 1.4.1.13), encoded by KUM_0340.
- 2 H(+) + succinate(2-) + NADPH <-> 4-oxobutanoate + H2O + NADP(+) in the intracellular. Succinate-semialdehyde:NADP+ oxidoreductase (EC 1.2.1.16, 1.2.1.79), encoded by KUM_0427.
- 2 H(+) + NADH(2-) + succinate(2-) <-> 4-oxobutanoate + H2O + NAD(+) in the intracellular. Succinate-semialdehyde:NAD+ oxidoreductase (EC 1.2.1.16, 1.2.1.24), encoded by KUM_0427.
- L-argininium(1+) + fumarate(2-) <-> (N(omega)-L-arginino)succinate(1-) in the intracellular. 2-(Nomega-L-arginino)succinate arginine-lyase (fumarate-forming) (EC 4.3.2.1), encoded by KUM_0050.

Genes: KUM_0110, KUM_1193, KUM_0789, KUM_0675, KUM_0676, KUM_0998, KUM_1399, KUM_0139, KUM_0050, KUM_0427, KUM_0340, KUM_0285, KUM_0244, KUM_1122